Path2Models BMID000000141154: Tyrosine metabolism
Organism: Haemophilus parainfluenzae (strain T3T1)
7 reactions and 5 genes.
The model assigns no subsystems; reactions are grouped by the KEGG pathway of their KEGG reaction, so a group may be only a fragment of its pathway. Arrows are two-way because the pipeline did not curate directions.

reaction | equation | compartment | EC | gene rule | PMID
MNXR32524_i: L-tyrosine:2-oxoglutarate aminotransferase | 2-oxoglutarate + L-tyrosine zwitterion <=> 3-(4-hydroxyphenyl)pyruvate + L-glutamate | intracellular | 2.6.1.1, 2.6.1.5, 2.6.1.57, 2.6.1.9 | PARA_16700 or PARA_13590 or MetaCyc_GH07_1709_MONOMER | -
MNXR14134_i: L-Tyrosine:oxygen oxidoreductase (deaminating) | H(+) + H2O + dioxygen + L-tyrosine zwitterion <=> H(+) + NH4(+) + 3-(4-hydroxyphenyl)pyruvate + hydrogen peroxide | intracellular | 1.4.3.2 | PARA_13590 or PARA_16700 | -
MNXR18726_i: L-tyrosine:pyruvate aminotransferase | pyruvate + L-tyrosine zwitterion <=> 3-(4-hydroxyphenyl)pyruvate + L-alanine zwitterion | intracellular | 2.6.1.58 | PARA_13590 or PARA_16700 | -
MNXR7124_i: L-tyrosine phenol-lyase (deaminating; pyruvate-forming) | H2O + L-tyrosine zwitterion <=> NH4(+) + pyruvate + phenol | intracellular | 4.1.99.2 | PARA_06000 | -
MNXR4910_i: Succinate-semialdehyde:NADP+ oxidoreductase | 2 H(+) + succinate(2-) + NADPH <=> 4-oxobutanoate + H2O + NADP(+) | intracellular | 1.2.1.16, 1.2.1.79 | - | -
MNXR15629_i: 4-Hydroxyphenylethanol:NAD+ oxidoreductase | H(+) + NADH(2-) + (4-hydroxyphenyl)acetaldehyde <=> 2-(4-hydroxyphenyl)ethanol + NAD(+) | intracellular | 1.1.1.1, 1.1.1.90 | MetaCyc_GH07_327_MONOMER | -
MNXR111_i: 3,4-dihydroxyphenylethyleneglycol:NAD+ oxidoreductase | 3,4-dihydroxyphenylethyleneglycol + NAD(+) <=> H(+) + NADH(2-) + 3,4-dihydroxymandelaldehyde | intracellular | 1.1.1.1 | MetaCyc_GH07_327_MONOMER | -

Genes: PARA_16700, PARA_13590, MetaCyc_GH07_1709_MONOMER, PARA_06000, MetaCyc_GH07_327_MONOMER